Results_151006_Anaerobic_0.25_iMM904_NADcorrected_1127_FTHFLm_g_m_n_c (tlawrence3/Tasmanian-Devil): Starch and sucrose metabolism
Organism: Saccharomyces cerevisiae S288C
3 reactions and 10 genes.
The model file names no subsystems; reactions are grouped by the subsystem or pathway that their identifiers have in BiGG, VMH, KEGG or MetaCyc, so a group may be only a fragment of its pathway.

reaction | equation | compartment | EC | gene rule | PMID
R_13BGH: Endo 1 3 beta glucan glucohydrase | 1 3 beta D Glucan => D_Glucose | cytosol | - | BGL2 | -
R_13BGHe: Exo 1 3 beta glucan glucohydrase | 1 3 beta D Glucan => D_Glucose | extracellular space | - | SPR1 or EXG2 or EXG1 | -
R_MALT: Alpha glucosidase | Maltose => 2 D_Glucose | cytosol | 3.2.1.20 | MAL32 or MAL12 or IMA4 or IMA1 or IMA3 or IMA5 | -

Genes: BGL2, SPR1, EXG2, EXG1, MAL32, MAL12, IMA4, IMA1, IMA3, IMA5